Fructose and mannose metabolism in Lachnoclostridium nov ERR2230109
Subsystem of AGORA2 Lachnoclostridium nov ERR2230109, a genome-scale metabolic model of Lachnoclostridium nov ERR2230109, version 2.01. It holds 6 reactions and 12 genes.
Reactions are grouped by the subsystem they have in other AGORA2 strains.

1. D-Fructose 1-Phosphate D-Glyceraldehyde-3-Phosphate-Lyase, EC 4.1.2.13
   D-Fructose 1-phosphate <=> Dihydroxyacetone phosphate + D-Glyceraldehyde  (cytoplasm)
   Genes: ERR2230109.contigs.RAST.CDS.1364 or ERR2230109.contigs.RAST.CDS.169 or ERR2230109.contigs.RAST.CDS.116 or ERR2230109.contigs.RAST.CDS.36 or ERR2230109.contigs.RAST.CDS.34

2. Hexokinase (D-Fructose:ATP), EC 2.7.1.1, 2.7.1.4
   ATP + D-Fructose => ADP + D-Fructose 6-phosphate + H+  (cytoplasm)
   Genes: ERR2230109.contigs.RAST.CDS.2431

3. mannitol-1-phosphate 5-dehydrogenase, EC 1.1.1.17
   D-Mannitol 1-phosphate + NAD+ <=> D-Fructose 6-phosphate + H+ + NADH  (cytoplasm)
   Genes: ERR2230109.contigs.RAST.CDS.209 or ERR2230109.contigs.RAST.CDS.2394 or ERR2230109.contigs.RAST.CDS.208

4. sorbitol-6-phosphate dehydrogenase, EC 1.1.1.140
   NAD+ + D-Sorbitol 6-phosphate <=> D-Fructose 6-phosphate + H+ + NADH  (cytoplasm)
   Genes: ERR2230109.contigs.RAST.CDS.499

5. Alpha-galactosidase (EC 3.2.1.22)
   H2O + mannotriose (beta-1,4) <=> D-Galactose + Melibiose  (cytoplasm)
   Genes: ERR2230109.contigs.RAST.CDS.575

6. Phosphomannomutase, EC 5.4.2.8
   D-Mannose 1-phosphate <=> D-Mannose 6-phosphate  (cytoplasm)
   Genes: ERR2230109.contigs.RAST.CDS.1654